M4_S151.asm1 (Gibbons-Lab/2023_cdiff_venturelli): genome-scale metabolic model of an organism or community that the file does not name
File M4_S151.asm1.xml.gz in the GitHub repository Gibbons-Lab/2023_cdiff_venturelli.
Description: This model was built with CarveMe version 1.5.2

The model has 1486 reactions, 1046 metabolites and 914 genes. Metabolites by compartment: cytosol 723, extracellular space 197, periplasm 126.
The model file names no subsystems; reactions are grouped by the subsystem or pathway that their identifiers have in BiGG, VMH, KEGG or MetaCyc, so a group may be only a fragment of its pathway.

Subsystems (reactions, genes):
- Exchange and demand reactions: 201, 0
- Transport: 128, 163
- Cofactor and Prosthetic Group Biosynthesis: 91, 76
- Transport, Inner Membrane: 90, 33
- Nucleotide Salvage Pathway: 69, 60
- Alternate Carbon Metabolism: 68, 71
- Glycerophospholipid metabolism: 61, 3
- Transport, Outer Membrane Porin: 34, 0
- Cell Envelope Biosynthesis: 32, 23
- Transport, extracellular: 31, 60
- Glycolysis / Gluconeogenesis: 29, 39
- Amino Acid Metabolism: 28, 4
- Murein Recycling: 25, 7
- Arginine and proline metabolism: 24, 29
- Purine and Pyrimidine Biosynthesis: 24, 24
- Inorganic Ion Transport and Metabolism: 23, 10
- Pyrimidine metabolism: 22, 11
- Butanoate metabolism: 18, 23
- Methionine Metabolism: 17, 17
- Valine, leucine, and isoleucine metabolism: 16, 16
- Pyruvate metabolism: 15, 32
- Pentose phosphate pathway: 14, 22
- Secondary transporters: 13, 20
- ATP-driven transport: 13, 24
- Histidine metabolism: 13, 16
- Purine metabolism: 12, 8
- Glycine and Serine Metabolism: 12, 14
- Tyrosine, Tryptophan, and Phenylalanine Metabolism: 12, 18
- Murein Biosynthesis: 12, 7
- Cysteine Metabolism: 11, 14
- Threonine and Lysine Metabolism: 11, 18
- Alternate Carbon and Nitrogen source, Amines and Polyamines Metabolism: 11, 2
- Fructose and mannose metabolism: 10, 10
- Transport of unknown mechanism: 10, 1
- Oxidative Phosphorylation: 10, 11
- Folate Metabolism: 9, 8
- Starch and sucrose metabolism: 8, 15
- Alanine, aspartate and glutamate metabolism: 7, 5
- Fatty Acid Degradation: 7, 5
- Citric Acid Cycle: 7, 9
- Alanine and Aspartate Metabolism: 6, 16
- Glycine, serine and threonine metabolism: 6, 9
- Stickland Reaction: 6, 8
- PEP-dependent transporter: 6, 32
- Transport, Outer Membrane: 6, 0
- Galactose metabolism: 6, 8
- Cofactor and Prosthetic Group Metabolism: 6, 5
- Metabolite Repair: 6, 1
- 4 hydroxyphenylacetate catabolism: 5, 1
- D-Arginine and D-ornithine metabolism: 5, 8
- Membrane Lipid Metabolism: 5, 9
- Reactions with no subsystem: 5, 2
- Amino acids and related molecules: 5, 2
- Phenylalanine, tyrosine and tryptophan biosynthesis: 5, 7
- Oxidoreduction of electron transfer metabolites: 5, 15
- Glutamate metabolism: 5, 13
- Glyoxylate and dicarboxylate metabolism: 5, 5
- Lipid Metabolism: 5, 2
- Leucine Fermentation: 5, 6
- Lysine biosynthesis: 4, 4
- PHAs Metabolism: 4, 0
- Vitamins and Cofactor Biosynthesis: 4, 0
- Vitamin B12 and protoheme metabolism: 4, 4
- Central Metabolism: 4, 2
- Nitrogen metabolism: 4, 4
- Carbohydrates and related molecules: 4, 2
- Pyrimidine catabolism: 4, 3
- Terpenoid backbone biosynthesis: 4, 3
- Mannan Metabolism: 4, 1
- Fatty Acid Metabolism: 3, 1
- Pantothenate and CoA biosynthesis: 3, 3
- Carbohydrate Metabolism: 3, 2
- Lipids: 3, 1
- Glycerolipid metabolism: 3, 5
- Valine, leucine and isoleucine degradation: 3, 4
- Fatty acid activation: 3, 1
- One carbon pool by folate: 3, 3
- Phosphonate and phosphate metabolism: 3, 6
- Aromatic Acid Breakdown: 2, 2
- Methylglyoxal Metabolism: 2, 1
- aminophosphonate metabolism: 2, 2
- Coenzymes and prosthetic groups: 2, 1
- Nicotinate and nicotinamide metabolism: 2, 1
- ROS Detoxification: 2, 2
- Sulfite metabolism: 2, 2
- Aromatic Compounds Degradation, Phenylacetyl CoA Catabolom: 2, 1
- Cholesterol metabolism: 2, 1
- Nitrite metabolism: 2, 2
- Tyrosine metabolism: 2, 1
- Anaplerotic Reactions: 2, 2
- Channel-type facilitator: 2, 9
- Biomass and maintenance functions: 2, 2
- TCA cycle: 2, 2
- Gluconeogenesis: 2, 0
- Ubiquinone and other terpenoid-quinone biosynthesis: 1, 0
- Transport, ABC system: 1, 1
- Cofactor and Prosthetic Group Biosynthesis, Thiamine Metabolism: 1, 0
- Energy Production and Conversion: 1, 1
- Riboflavin metabolism: 1, 1
- Vitamins & Cofactor Biosynthesis: 1, 0
- Nucleotides: 1, 1
- IMP Biosynthesis: 1, 1
- Lysine degradation: 1, 2
- Cell Envelope Biosynthesis, Cellulose Metabolism: 1, 1
- Other Amino Acid Metabolism: 1, 1
- Folate biosynthesis: 1, 2
- Energy Metabolism: 1, 1
- Methane metabolism: 1, 2
- Sulfur metabolism: 1, 0
- Iron uptake and metabolism: 1, 0
- Putative Transporters: 1, 1
- Glyoxylate Metabolism: 1, 1
- Glutathione metabolism: 1, 1
- Hydrogen production: 1, 0
- Citrate cycle (TCA cycle): 1, 1
- Polyprenyl Metabolism: 1, 0
- Fatty acid elongation: 1, 1
- Cysteine and methionine metabolism: 1, 3
- Nucleotide Metabolism: 1, 0
- NAD Metabolism: 1, 1
- Other: 1, 0
- Photorespiration/Glyoxylate Degredation: 1, 1
- Vitamin B6 metabolism: 1, 0
- CoA Biosynthesis: 1, 1
- Translation: 1, 0
- Thiamin Biosynthesis: 1, 0
- Thiamine metabolism: 1, 2
- Aminosugar metabolism: 1, 1
- Amino sugar and nucleotide sugar metabolism: 1, 1
- Aromatic Compound degradation: 1, 0

Biomass reaction Biomass reaction: 0.000223 10-Formyltetrahydrofolate + 0.513689 L-Alanine + 0.000223 S-Adenosyl-L-methionine + 0.295792 L-Arginine + 0.241055 L-Asparagine + 0.241055 L-Aspartate + 54.1248 ATP + 0.005205 Calcium + 0.005205 Chloride + 0.000576 Coenzyme A + 0.0001 Co2+ + 0.133508 CTP + 0.000709 Copper + 0.09158 L-Cysteine + 0.026166 DATP + 0.027017 DCTP + 0.027017 DGTP + 0.026166 DTTP + 0.000223 Flavin adenine dinucleotide oxidized + 0.006715 Fe2+ + 0.007808 Iron (Fe3+) + 0.26316 L-Glutamine + 0.26316 L-Glutamate + 0.612638 Glycine + 0.215096 GTP + 48.6015 H2O + 0.094738 L-Histidine + 0.290529 L-Isoleucine + 0.195193 Potassium + 0.450531 L-Leucine + 0.343161 L-Lysine + 0.153686 L-Methionine + 0.008675 Magnesium + 0.000223 5,10-Methylenetetrahydrofolate + 0.000691 Manganese + 0.0001 Menaquinol 8 + 0.001831 Nicotinamide adenine dinucleotide + 0.000447 Nicotinamide adenine dinucleotide phosphate + 0.185265 L-Phenylalanine + 0.221055 L-Proline + 0.000223 Pyridoxal 5'-phosphate + 0.000223 Riboflavin C17H20N4O6 + 0.215792 L-Serine + 0.004338 Sulfate + 0.000223 5,6,7,8-Tetrahydrofolate + 0.000223 Thiamine diphosphate + 0.253687 L-Threonine + 0.056843 L-Tryptophan + 0.137896 L-Tyrosine + 0.1 Undecaprenyl-diphospho-N-acetylmuramoyl-(N-acetylglucosamine)-L-ala-D-glu-meso-2,6-diaminopimeloyl-D-ala-D-ala + 0.144104 UTP + 0.423162 L-Valine + 0.000341 Zinc => 53.95 ADP + 53.95 H+ + 53.9457 Phosphate + 0.773903 Diphosphate